Reactions with no subsystem in an organism or community that the file does not name (part 1 of 2)
Subsystem of 376_genome (pavan-kumar-s/community_modelling), a genome-scale metabolic model of an organism or community that the file does not name. It holds 428 reactions and 89 genes.

1. sulfate-transporting ATPase, EC 3.6.3.25
   H2O [cytosol] + ATP [cytosol] + Sulfate [extracellular space] → H+ [cytosol] + ADP [cytosol] + Phosphate [cytosol] + Sulfate [cytosol]

2. sulfate transport in via proton symport, EC 2.A.53.-.-
   Sulfate [extracellular space] + 2 H+ [extracellular space] ⇌ 2 H+ [cytosol] + Sulfate [cytosol]
   Genes: NODE_1_1614657_1611676 or NODE_1_486240_484759 or NODE_2_77227_74165 or NODE_3_13297_10172 or NODE_8_307917_311072

3. sulfate transport via sodium symport
   Sulfate [extracellular space] + 2 Na+ [extracellular space] ⇌ Sulfate [cytosol] + 2 Na+ [cytosol]
   Genes: NODE_1_1614657_1611676 or NODE_1_486240_484759 or NODE_2_77227_74165 or NODE_3_13297_10172 or NODE_8_307917_311072

4. Bacterial Gram-negative biomass reaction
   34.9229 H2O + 0.00394667 TPP + 40.1655 ATP + 0.00394667 NAD + 0.00729432 Fe2+ + 0.00729432 fe3 + 0.249808 L-Glutamate + 0.249808 L-Glutamine + 0.00394667 GSH + 0.00394667 NADP + 0.00394667 CoA + 0.136423 UTP + 0.00394667 FAD + 0.145888 L-Methionine + 0.00394667 S-Adenosyl-L-methionine + 0.204843 L-Serine + 0.487626 L-Alanine + 0.00394667 Pyridoxal phosphate + 0.203371 GTP + 0.228825 L-Aspartate + 0.581554 Glycine + 0.32575 L-Lysine + 0.228825 L-Asparagine + 0.00729432 Sulfate + 0.00394667 Riboflavin + 0.280785 L-Arginine + 0.126317 CTP + 0.0539586 L-Tryptophan + 0.175865 L-Phenylalanine + 0.1309 L-Tyrosine + 0.240815 L-Threonine + 0.0869334 L-Cysteine + 0.00394667 Tetrahydrofolate + 0.00394667 10-Formyltetrahydrofolate + 0.00394667 5-Methyltetrahydrofolate + 0.427672 L-Leucine + 0.0246833 dATP + 0.00394667 Putrescine + 0.0899311 L-Histidine + 0.401692 L-Valine + 0.025486 dGTP + 0.0246833 TTP + 0.275789 L-Isoleucine + 0.025486 dCTP + 0.00729432 Co2+ + 0.0137989 Bactoprenyl diphosphate + 0.00729432 Mn2+ + 0.00729432 Zn2+ + 0.209839 L-Proline + 0.00394667 Spermidine + 0.00394667 ACP + 0.00729432 Ca2+ + 0.00729432 Cu2+ + 0.00729432 K+ + 0.00729432 Cl- + 0.00729432 Mg + 0.0104045 phosphatidylethanolamine dioctadecanoyl + 0.0104045 Diisoheptadecanoylphosphatidylethanolamine + 0.0104045 Dianteisoheptadecanoylphosphatidylethanolamine + 0.00394667 Heme + 0.00394667 Calomide + 0.00394667 Siroheme + 0.0104045 Phosphatidylglycerol dioctadecanoyl + 0.0104045 Stearoylcardiolipin (B. subtilis) + 0.0104045 Diisoheptadecanoylphosphatidylglycerol + 0.0104045 Isoheptadecanoylcardiolipin (B. subtilis) + 0.0104045 Dianteisoheptadecanoylphosphatidylglycerol + 0.0104045 Anteisoheptadecanoylcardiolipin (B. subtilis) + 0.0137989 core oligosaccharide lipid A + 0.0137989 Peptidoglycan polymer (n subunits) → 40 H+ + 40 ADP + 39.9927 Phosphate + 0.731926 PPi + 0.00394667 Dimethylbenzimidazole + 0.00394667 apo-ACP + 0.00394667 Cobinamide + 0.0137989 Peptidoglycan polymer (n-1 subunits) + Biomass  (cytosol)

5. ATP:cobinamide Cobeta-adenosyltransferase, EC 2.5.1.17
   ATP + Cobinamide ⇌ Triphosphate + Adenosyl cobinamide  (cytosol)

6. Adenosyl cobinamide kinase, EC 2.7.1.156
   ATP + Adenosyl cobinamide → H+ + ADP + Adenosyl cobinamide phosphate  (cytosol)

7. Adenosyl cobinamide phosphate guanyltransferase, EC 2.7.7.62
   GTP + Adenosyl cobinamide phosphate ⇌ PPi + Adenosylcobinamide-GDP  (cytosol)

8. Adenosylcobalamin 5'-phosphate synthase, EC 2.7.8.26
   alpha-Ribazole + Adenosylcobinamide-GDP ⇌ H+ + GMP + Calomide  (cytosol)

9. CoA:apo-[acyl-carrier-protein] pantetheinephosphotransferase, EC 2.7.8.7
   CoA + apo-ACP ⇌ H+ + Adenosine 3-5-bisphosphate + ACP  (cytosol)

10. Adenosine 3',5'-bisphosphate 3'-phosphohydrolase, EC 3.1.3.7
   H2O + Adenosine 3-5-bisphosphate → Phosphate + AMP  (cytosol)

11. Peptidoglycan subunit synthesis
   Undecaprenyl-diphospho-N-acetylmuramoyl--N-acetylglucosamine-L-ala-D-glu-meso-2-6-diaminopimeloyl-D-ala-D-ala + Peptidoglycan polymer (n-1 subunits) ⇌ Bactoprenyl diphosphate + Peptidoglycan polymer (n subunits)  (cytosol)

12. sulfate adenylyltransferase, EC 2.7.7.4
   ATP + Sulfate ⇌ PPi + APS  (cytosol)

13. choline transport via ABC system
   H2O [cytosol] + ATP [cytosol] + Choline [extracellular space] → H+ [cytosol] + ADP [cytosol] + Phosphate [cytosol] + Choline [cytosol]
   Genes: NODE_5_164674_165885 or NODE_5_165921_166715

14. putrescine transport via ABC system, EC 3.6.3.31
   H2O [cytosol] + ATP [cytosol] + Putrescine [extracellular space] → H+ [cytosol] + ADP [cytosol] + Phosphate [cytosol] + Putrescine [cytosol]
   Genes: NODE_3_615111_614050

15. Spermidine synthase
   S-Adenosyl-L-methionine + Putrescine → CO2 + 5-Methylthioadenosine + Spermidine  (cytosol)

16. nonpolar-amino-acid-transporting ATPase, EC 3.6.3.22
   H2O [cytosol] + ATP [cytosol] + L-Proline [extracellular space] → H+ [cytosol] + ADP [cytosol] + Phosphate [cytosol] + L-Proline [cytosol]
   Genes: NODE_5_164674_165885

17. L-proline transport in via proton symport
   L-Proline [extracellular space] + H+ [extracellular space] ⇌ H+ [cytosol] + L-Proline [cytosol]

18. spermidine transport via ABC system, EC 3.6.3.31
   H2O [cytosol] + ATP [cytosol] + Spermidine [extracellular space] → H+ [cytosol] + ADP [cytosol] + Phosphate [cytosol] + Spermidine [cytosol]
   Genes: NODE_3_615111_614050

19. thiosulfate transport via ABC system, EC 3.6.3.25, 7.3.2.d
   H2O [cytosol] + ATP [cytosol] + H2S2O3 [extracellular space] → H+ [cytosol] + ADP [cytosol] + Phosphate [cytosol] + H2S2O3 [cytosol]

20. Glycine betaine transport via ABC system, EC 3.A.1.12.-
   H2O [cytosol] + ATP [cytosol] + BET [extracellular space] → H+ [cytosol] + ADP [cytosol] + Phosphate [cytosol] + BET [cytosol]
   Genes: NODE_5_164674_165885 or NODE_5_165921_166715

21. Uracil permease, EC 2.A.40.-.-
   H+ [extracellular space] + Uracil [extracellular space] ⇌ H+ [cytosol] + Uracil [cytosol]
   Genes: NODE_3_277710_276523

22. transport of uracil [extraorganism-cytosol](secondary symport)
   H+ [extracellular space] + Uracil [periplasm] ⇌ H+ [cytosol] + Uracil [cytosol]
   Genes: NODE_3_277710_276523

23. Uridine:phosphate alpha-D-ribosyltransferase, EC 2.4.2.2, 2.4.2.3
   Phosphate + Uridine ⇌ Uracil + Ribose 1-phosphate  (cytosol)

24. Transport of cytidine, extracellular
   H+ [extracellular space] + Cytidine [extracellular space] ⇌ H+ [cytosol] + Cytidine [cytosol]
   Genes: NODE_2_822946_824172

25. cytidine transport in via sodium symport
   Cytidine [extracellular space] + Na+ [extracellular space] ⇌ Cytidine [cytosol] + Na+ [cytosol]
   Genes: NODE_2_822946_824172

26. Transport of thymidine, extracellular
   H+ [extracellular space] + Thymidine [extracellular space] ⇌ H+ [cytosol] + Thymidine [cytosol]
   Genes: NODE_2_822946_824172

27. thymidine transport in via sodium symport
   Thymidine [extracellular space] + Na+ [extracellular space] ⇌ Thymidine [cytosol] + Na+ [cytosol]
   Genes: NODE_2_822946_824172

28. transport of thymidine [extraorganism-cytosol](secondary symport)
   H+ [extracellular space] + Thymidine [periplasm] ⇌ H+ [cytosol] + Thymidine [cytosol]
   Genes: NODE_2_822946_824172

29. Xanthine ion-coupled transport, EC 2.A.40.-.-
   H+ [extracellular space] + XAN [extracellular space] ⇌ H+ [cytosol] + XAN [cytosol]
   Genes: NODE_2_637657_636365

30. transport of xanthine [extraorganism-cytosol](secondary symport)
   H+ [extracellular space] + XAN [periplasm] ⇌ H+ [cytosol] + XAN [cytosol]
   Genes: NODE_2_637657_636365

31. xanthine:NAD+ oxidoreductase, EC 1.17.1.4, 1.1.1.204
   H2O + NAD + XAN ⇌ H+ + NADH + Urate  (cytosol)

32. Uric acid permease
   H+ [extracellular space] + Urate [extracellular space] ⇌ H+ [cytosol] + Urate [cytosol]

33. Xanthosine ribohydrolase, EC 3.2.2.1
   H2O + Xanthosine ⇌ XAN + beta-D-Ribofuranose  (cytosol)

34. Adenosine ribohydrolase, EC 3.2.2.1
   H2O + Adenosine ⇌ Adenine + beta-D-Ribofuranose  (cytosol)

35. N-D-ribosylpurine ribohydrolase, EC 3.2.2.1
   H2O + Nebularine ⇌ Purine + beta-D-Ribofuranose  (cytosol)

36. N-D-ribosylpurine ribohydrolase, EC 3.2.2.1
   H2O + Nebularine ⇌ D-Ribose + Purine  (cytosol)

37. ribose transport in via proton symporter
   H+ [extracellular space] + D-Ribose [extracellular space] ⇌ H+ [cytosol] + D-Ribose [cytosol]

38. Inosine ribohydrolase, EC 3.2.2.1
   H2O + Inosine ⇌ HYXN + beta-D-Ribofuranose  (cytosol)

39. Guanosine ion-coupled transport
   H+ [extracellular space] + Guanosine [extracellular space] ⇌ H+ [cytosol] + Guanosine [cytosol]
   Genes: NODE_2_822946_824172

40. transport of guanosine [extraorganism-cytosol](secondary symport)
   H+ [extracellular space] + Guanosine [periplasm] ⇌ H+ [cytosol] + Guanosine [cytosol]
   Genes: NODE_2_822946_824172

41. Na+/malate symporter
   L-Malate [extracellular space] + 2 Na+ [extracellular space] ⇌ L-Malate [cytosol] + 2 Na+ [cytosol]
   Genes: NODE_2_203132_204391 or NODE_8_235547_234267

42. Maltose permease MAL31, EC 2.A.56.-.-
   2 H+ [extracellular space] + L-Malate [extracellular space] ⇌ 2 H+ [cytosol] + L-Malate [cytosol]
   Genes: NODE_2_203132_204391 or NODE_8_235547_234267

43. transport of malate [extraorganism-cytosol](secondary symport) TDT family
   H+ [extracellular space] + L-Malate [periplasm] ⇌ H+ [cytosol] + L-Malate [cytosol]
   Genes: NODE_2_203132_204391 or NODE_8_235547_234267

44. Malate transport via proton symport (2 H) (periplasm)
   2 H+ [extracellular space] + L-Malate [extracellular space] ⇌ 2 H+ [cytosol] + L-Malate [cytosol]

45. L-malate transport by sodium-ion symport
   L-Malate [extracellular space] + 2 Na+ [extracellular space] ⇌ L-Malate [cytosol] + 2 Na+ [cytosol]

46. phosphate Na+ symporter
   Phosphate [extracellular space] + 2 Na+ [extracellular space] ⇌ Phosphate [cytosol] + 2 Na+ [cytosol]
   Genes: NODE_2_446258_447250 or NODE_2_305935_304829 or NODE_7_27715_25577 or NODE_8_235544_234303 or NODE_9_47274_45670

47. Transport of citrate, extracellular, EC 2.A.1.6.-
   3 H+ [extracellular space] + Citrate [extracellular space] ⇌ 3 H+ [cytosol] + Citrate [cytosol]
   Genes: NODE_2_590907_589645

48. transport of citrate [extraorganism-cytosol](secondary symport)
   H+ [extracellular space] + Citrate [periplasm] ⇌ H+ [cytosol] + Citrate [cytosol]
   Genes: NODE_2_590907_589645

49. Alanine-Sodium symporter
   Na+ [extracellular space] + L-Alanine [extracellular space] ⇌ L-Alanine [cytosol] + Na+ [cytosol]
   Genes: NODE_2_631648_633021 or NODE_3_193110_194792

50. L-alanine transport in via proton symport
   H+ [extracellular space] + L-Alanine [extracellular space] ⇌ H+ [cytosol] + L-Alanine [cytosol]
   Genes: NODE_2_631648_633021 or NODE_3_193110_194792

51. Aspartate-H+ symport
   H+ [extracellular space] + L-Aspartate [extracellular space] ⇌ H+ [cytosol] + L-Aspartate [cytosol]
   Genes: NODE_1_486363_484726 or NODE_3_193110_194792 or NODE_8_235544_234303

52. D-glucose transport via PEP:Pyr PTS
   Phosphoenolpyruvate [cytosol] + D-Glucose [extracellular space] → Pyruvate [cytosol] + D-glucose-6-phosphate [cytosol]
   Genes: NODE_1_1113562_1112348

53. pyruvate reversible transport via proton symport
   H+ [extracellular space] + Pyruvate [extracellular space] ⇌ Pyruvate [cytosol] + H+ [cytosol]

54. GLUt2
   H+ [extracellular space] + L-Glutamate [extracellular space] ⇌ H+ [cytosol] + L-Glutamate [cytosol]
   Genes: NODE_3_146077_144737

55. Na+/glutamate symport
   Na+ [extracellular space] + L-Glutamate [extracellular space] ⇌ L-Glutamate [cytosol] + Na+ [cytosol]
   Genes: NODE_3_146077_144737

56. glutamate racemase, EC 5.1.1.3
   L-Glutamate ⇌ D-Glutamate  (cytosol)

57. L-Glutamate:L-cysteine gamma-ligase (ADP-forming), EC 6.3.2.2
   ATP + L-Glutamate + L-Cysteine → H+ + ADP + Phosphate + gamma-Glutamylcysteine  (cytosol)

58. gamma-L-Glutamyl-L-cysteine:glycine ligase (ADP-forming), EC 6.3.2.3
   ATP + Glycine + gamma-Glutamylcysteine → H+ + ADP + Phosphate + GSH  (cytosol)

59. Glutathione reductase (NADPH), EC 1.8.1.7, 1.6.4.2
   H+ + Oxidized glutathione + NADPH ⇌ 2 GSH + NADP  (cytosol)

60. Inorganic phosphate transporter, EC 2.A.20.-.-
   Phosphate [extracellular space] + 2 H+ [extracellular space] ⇌ 2 H+ [cytosol] + Phosphate [cytosol]
   Genes: NODE_2_446258_447250 or NODE_2_305935_304829 or NODE_7_27715_25577 or NODE_8_235544_234303 or NODE_9_47274_45670

61. INSt2r
   H+ [extracellular space] + Inosine [extracellular space] ⇌ H+ [cytosol] + Inosine [cytosol]
   Genes: NODE_2_822946_824172

62. transport of inosine [extraorganism-cytosol](secondary symport)
   H+ [extracellular space] + Inosine [periplasm] ⇌ H+ [cytosol] + Inosine [cytosol]
   Genes: NODE_2_822946_824172

63. ATP:inosine 5'-phosphotransferase, EC 2.7.1.73
   ATP + Inosine → H+ + ADP + IMP  (cytosol)

64. ADNt2r
   H+ [extracellular space] + Adenosine [extracellular space] ⇌ H+ [cytosol] + Adenosine [cytosol]
   Genes: NODE_2_822946_824172

65. transport of adenosine [extraorganism-cytosol](secondary symport)
   H+ [extracellular space] + Adenosine [periplasm] ⇌ H+ [cytosol] + Adenosine [cytosol]
   Genes: NODE_2_822946_824172

66. Adenosine ribohydrolase, EC 3.2.2.1
   H2O + Adenosine → Adenine + D-Ribose  (cytosol)

67. Ammonia transport via diffusion
   NH3 [extracellular space] ⇌ NH3 [cytosol]
   Genes: NODE_3_496519_497718

68. glycolate transport via proton symport, reversible
   H+ [extracellular space] + Glycolate [extracellular space] ⇌ H+ [cytosol] + Glycolate [cytosol]
   Genes: NODE_6_104907_103588

69. glycolate transport via sodium symport (periplasm)
   Na+ [extracellular space] + Glycolate [extracellular space] ⇌ Glycolate [cytosol] + Na+ [cytosol]
   Genes: NODE_6_104907_103588

70. transport of glycolate [extraorganism-cytosol](secondary symport)
   H+ [extracellular space] + Glycolate [periplasm] ⇌ H+ [cytosol] + Glycolate [cytosol]
   Genes: NODE_6_104907_103588

71. N-acetylneuraminate proton symport
   H+ [extracellular space] + Neu5Ac [extracellular space] ⇌ H+ [cytosol] + Neu5Ac [cytosol]
   Genes: NODE_4_141911_140679

72. acetate reversible transport via proton symport, EC 2.A.1.13.-
   H+ [extracellular space] + Acetate [extracellular space] ⇌ H+ [cytosol] + Acetate [cytosol]
   Genes: NODE_2_77227_74165

73. Na+/Acetate symport (periplasm)
   Na+ [extracellular space] + Acetate [extracellular space] ⇌ Acetate [cytosol] + Na+ [cytosol]
   Genes: NODE_2_77227_74165

74. arsenite transporter via uniport
   Arsenite [cytosol] ⇌ Arsenite [extracellular space]
   Genes: NODE_3_512979_511216

75. iron (II) transport via ABC system
   H2O [cytosol] + ATP [cytosol] + Fe2+ [extracellular space] → H+ [cytosol] + ADP [cytosol] + Phosphate [cytosol] + Fe2+ [cytosol]
   Genes: NODE_1_513017_511458 or NODE_1_881653_883485 or NODE_3_371461_370130 or NODE_3_615147_614140 or NODE_4_305858_303684

76. protoheme ferro-lyase (protoporphyrin-forming), EC 4.99.1.1
   Fe2+ + Protoporphyrin ⇌ 2 H+ + Heme  (cytosol)

77. heme-transporting ATPase, EC 3.6.3.41
   H2O [cytosol] + ATP [cytosol] + Heme [cytosol] → H+ [cytosol] + ADP [cytosol] + Phosphate [cytosol] + Heme [extracellular space]

78. sirohydrochlorin ferrochelatase
   Fe2+ + Sirohydrochlorin ⇌ 2 H+ + Siroheme  (cytosol)

79. Transport of Fe2+
   H+ [extracellular space] + Fe2+ [extracellular space] ⇌ H+ [cytosol] + Fe2+ [cytosol]

80. D-galactose transport in via proton symport
   H+ [extracellular space] + Galactose [extracellular space] ⇌ H+ [cytosol] + Galactose [cytosol]
   Genes: NODE_2_9929_11620 or NODE_3_81535_80147 or NODE_4_493041_491662

81. D-glucose transport in via proton symport
   H+ [extracellular space] + D-Glucose [extracellular space] → H+ [cytosol] + D-Glucose [cytosol]
   Genes: NODE_2_426195_427439 or NODE_2_9929_11620 or NODE_3_81535_80147

82. Myo-inositol transporter 1
   H+ [extracellular space] + L-Inositol [extracellular space] ⇌ H+ [cytosol] + L-Inositol [cytosol]
   Genes: NODE_2_9929_11620 or NODE_3_81595_80156

83. Na+/myo-inositol symporter (periplasm)
   Na+ [extracellular space] + L-Inositol [extracellular space] ⇌ L-Inositol [cytosol] + Na+ [cytosol]
   Genes: NODE_2_9929_11620 or NODE_3_81595_80156

84. potassium irreversible transport via proton symporter, EC 2.A.37.-.-
   H+ [cytosol] + K+ [extracellular space] ⇌ H+ [extracellular space] + K+ [cytosol]
   Genes: NODE_1_1935895_1934462 or NODE_3_277931_279370

85. maltose transport via PEP:Pyr PTS
   Phosphoenolpyruvate [cytosol] + Maltose [extracellular space] → Pyruvate [cytosol] + maltose-6-phosphate [cytosol]
   Genes: NODE_1_1113562_1112348

86. D-mannose transport in via proton symport
   H+ [extracellular space] + D-Mannose [extracellular space] ⇌ H+ [cytosol] + D-Mannose [cytosol]
   Genes: NODE_1_172761_174590 or NODE_1_1834222_1835358 or NODE_1_1113637_1112339 or NODE_2_426195_427439 or NODE_3_81535_80147

87. Na(+)-transporting ATPase, EC 3.6.3.7, 7.2.2.1, 7.2.2.3
   H2O [cytosol] + ATP [cytosol] + Na+ [cytosol] → H+ [cytosol] + ADP [cytosol] + Phosphate [cytosol] + Na+ [extracellular space]
   Genes: NODE_1_918211_920412 or NODE_2_690848_689697 or NODE_3_222062_220566 or NODE_3_217136_215598 or NODE_3_627232_625481 or NODE_3_615111_614050 or NODE_4_326440_325247 or NODE_5_250984_249434 or NODE_5_247982_246876 or NODE_5_227568_228722 or NODE_6_107474_109015 or NODE_9_43019_40362

88. diphosphate transport in via ABC system
   H2O [cytosol] + ATP [cytosol] + PPi [extracellular space] → H+ [cytosol] + ADP [cytosol] + Phosphate [cytosol] + PPi [cytosol]
   Genes: NODE_1_918004_920385

89. L-rhamnose transport via proton symport
   H+ [extracellular space] + L-Rhamnose [extracellular space] ⇌ H+ [cytosol] + L-Rhamnose [cytosol]

90. D-xylose transport in via proton symport
   H+ [extracellular space] + Xylose [extracellular space] ⇌ H+ [cytosol] + Xylose [cytosol]
   Genes: NODE_3_81535_80147

91. D-galacturonate transport via proton symport, reversible, EC 2.A.1.14.-
   H+ [extracellular space] + D-Galacturonate [extracellular space] ⇌ H+ [cytosol] + D-Galacturonate [cytosol]
   Genes: NODE_3_81535_80147

92. Xanthosine transport via proton symport
   H+ [extracellular space] + Xanthosine [extracellular space] ⇌ H+ [cytosol] + Xanthosine [cytosol]
   Genes: NODE_2_822946_824184

93. L-alanine transport via ABC system (periplasm), EC 3.6.3.22
   H2O [cytosol] + ATP [cytosol] + L-Alanine [extracellular space] → H+ [cytosol] + ADP [cytosol] + Phosphate [cytosol] + L-Alanine [cytosol]
   Genes: NODE_5_164674_165885

94. L-aspartate transport via ABC system (periplasm), EC 3.6.3.21
   H2O [cytosol] + ATP [cytosol] + L-Aspartate [extracellular space] → H+ [cytosol] + ADP [cytosol] + Phosphate [cytosol] + L-Aspartate [cytosol]
   Genes: NODE_1_486363_484726 or NODE_3_193110_194792 or NODE_8_235544_234303

95. Chloride/proton antiport
   H+ [cytosol] + 2 Cl- [extracellular space] ⇌ H+ [extracellular space] + 2 Cl- [cytosol]
   Genes: NODE_1_1614657_1611676 or NODE_1_1840164_1838905 or NODE_3_13297_10172 or NODE_8_307917_311072

96. deoxyguanosine transport in via proton symport (periplasm)
   H+ [extracellular space] + Deoxyguanosine [extracellular space] ⇌ H+ [cytosol] + Deoxyguanosine [cytosol]
   Genes: NODE_1_881653_883485

97. D-lactate transport via proton symport (periplasm)
   H+ [extracellular space] + D-Lactate [extracellular space] ⇌ H+ [cytosol] + D-Lactate [cytosol]
   Genes: NODE_2_203132_204391 or NODE_6_104907_103588

98. transport of d-lactate [extraorganism-cytosol](secondary symport)
   H+ [extracellular space] + D-Lactate [periplasm] ⇌ H+ [cytosol] + D-Lactate [cytosol]
   Genes: NODE_2_203132_204391 or NODE_6_104907_103588

99. Mercury (Hg+2) ABC transporter (periplasm)
   H2O [cytosol] + ATP [cytosol] + Hg2+ [cytosol] → H+ [cytosol] + ADP [cytosol] + Phosphate [cytosol] + Hg2+ [extracellular space]
   Genes: NODE_9_60465_62249

100. K(+)-importing ATPase, EC 3.6.3.10, 3.6.3.12, 7.2.2.d
   H2O [cytosol] + ATP [cytosol] + K+ [extracellular space] → H+ [cytosol] + ADP [cytosol] + Phosphate [cytosol] + K+ [cytosol]
   Genes: NODE_1_1456318_1458336 or NODE_9_43010_40386

101. maltotetraose transport via ABC system (periplasm), EC 3.6.3.18, 7.5.2.1
   H2O [cytosol] + ATP [cytosol] + Maltotetraose [extracellular space] → H+ [cytosol] + ADP [cytosol] + Phosphate [cytosol] + Maltotetraose [cytosol]
   Genes: NODE_3_615111_614050

102. Mg2+-importing ATPase, EC 3.6.3.2, 7.2.2.m
   H2O [cytosol] + ATP [cytosol] + Mg [extracellular space] → H+ [cytosol] + ADP [cytosol] + Phosphate [cytosol] + Mg [cytosol]
   Genes: NODE_4_118450_115820 or NODE_9_43010_40386

103. trehalose transport in via proton symporter
   H+ [extracellular space] + TRHL [extracellular space] ⇌ H+ [cytosol] + TRHL [cytosol]
   Genes: NODE_2_426195_427439 or NODE_3_81535_80147

104. alpha,alpha-trehalase, EC 3.2.1.28
   H2O + TRHL → 2 D-Glucose  (cytosol)

105. Thiamine transporter
   H+ [extracellular space] + Thiamin [extracellular space] ⇌ H+ [cytosol] + Thiamin [cytosol]
   Genes: NODE_3_13297_10172

106. ATP:thiamine diphosphotransferase, EC 2.7.6.2
   ATP + Thiamin → H+ + TPP + AMP  (cytosol)

107. sucrose transport in via proton symport
   H+ [extracellular space] + Sucrose [extracellular space] ⇌ H+ [cytosol] + Sucrose [cytosol]
   Genes: NODE_3_81595_80156

108. maltose transport in via proton symport
   Maltose [extracellular space] + H+ [extracellular space] ⇌ H+ [cytosol] + Maltose [cytosol]
   Genes: NODE_3_81535_80147 or NODE_3_615111_614050

109. D-fructose transport in via proton symport
   H+ [extracellular space] + D-Fructose [extracellular space] ⇌ H+ [cytosol] + D-Fructose [cytosol]
   Genes: NODE_2_426195_427439 or NODE_3_81595_80156 or NODE_5_157152_158315

110. D-Glucitol:NAD+ 2-oxidoreductase, EC 1.1.1.14
   NAD + Sorbitol ⇌ H+ + NADH + D-Fructose  (cytosol)

111. Lead (Pb+2) ABC transporter
   H2O [cytosol] + ATP [cytosol] + Pb [cytosol] → H+ [cytosol] + ADP [cytosol] + Phosphate [cytosol] + Pb [extracellular space]
   Genes: NODE_4_305858_303684 or NODE_9_60465_62249

112. H+/K+ gastric/non-gastric P-ATPase and ABC ATPase
   H2O [cytosol] + ATP [cytosol] + K+ [extracellular space] → ADP [cytosol] + Phosphate [cytosol] + H+ [extracellular space] + K+ [cytosol]
   Genes: NODE_1_1456318_1458336 or NODE_9_43010_40386

113. Na+/K+-exchanging ATPase
   H2O [cytosol] + ATP [cytosol] + Na+ [cytosol] + K+ [extracellular space] → H+ [cytosol] + ADP [cytosol] + Phosphate [cytosol] + Na+ [extracellular space] + K+ [cytosol]
   Genes: NODE_1_1456318_1458336 or NODE_9_43010_40386

114. potassium sodium antiporter
   Na+ [extracellular space] + K+ [cytosol] ⇌ Na+ [cytosol] + K+ [extracellular space]
   Genes: NODE_1_1935895_1934462 or NODE_3_277931_279370

115. L-arabinose transport via ABC system
   H2O [cytosol] + ATP [cytosol] + D-Arabinose [extracellular space] → H+ [cytosol] + ADP [cytosol] + Phosphate [cytosol] + D-Arabinose [cytosol]
   Genes: NODE_3_615111_614050

116. D-Arabinose transport via proton symport
   H+ [extracellular space] + D-Arabinose [extracellular space] ⇌ H+ [cytosol] + D-Arabinose [cytosol]
   Genes: NODE_1_363554_364612 or NODE_2_9929_11620 or NODE_3_81535_80147

117. CoA transporter
   CoA [extracellular space] ⇌ CoA [cytosol]
   Genes: NODE_1_1064664_1066433

118. rxn11140
   H2O [cytosol] + ATP [cytosol] + Maltodextrin [extracellular space] → H+ [cytosol] + ADP [cytosol] + Phosphate [cytosol] + Maltodextrin [cytosol]
   Genes: NODE_3_615111_614050

119. ammonia transporter
   H+ [extracellular space] + NH3 [extracellular space] → H+ [cytosol] + NH3 [cytosol]
   Genes: NODE_3_496519_497718

120. glutamate ABC transporter permease protein, EC 3.6.3.21
   H2O [cytosol] + ATP [cytosol] + L-Glutamate [extracellular space] → H+ [cytosol] + ADP [cytosol] + Phosphate [cytosol] + L-Glutamate [cytosol]
   Genes: NODE_3_146077_144737

121. phosphate ABC transporter permease protein
   3 H+ [cytosol] + PPi [cytosol] → 3 H+ [extracellular space] + PPi [extracellular space]
   Genes: NODE_1_918004_920385

122. N-Acetyl-D-Galactosamine transport in via proton symport
   H+ [extracellular space] + N-Acetyl-D-chondrosamine [extracellular space] ⇌ H+ [cytosol] + N-Acetyl-D-chondrosamine [cytosol]
   Genes: NODE_1_1113637_1112339

123. transport of lactate [extraorganism-cytosol](secondary symport)
   H+ [extracellular space] + L-Lactate [periplasm] ⇌ H+ [cytosol] + L-Lactate [cytosol]
   Genes: NODE_2_203132_204391 or NODE_6_104907_103588

124. L-lactate reversible transport via proton symport
   H+ [extracellular space] + L-Lactate [extracellular space] ⇌ H+ [cytosol] + L-Lactate [cytosol]
   Genes: NODE_2_203132_204391 or NODE_6_104907_103588

125. L-lactate transport out via proton antiport
   L-Lactate [cytosol] + H+ [extracellular space] → H+ [cytosol] + L-Lactate [extracellular space]
   Genes: NODE_2_203132_204391 or NODE_6_104907_103588

126. LDH-Etf complex (electron bifurcating), EC 1.3.1.110
   2 NAD + L-Lactate + 2 Reducedferredoxin → Pyruvate + 2 NADH + 2 Oxidizedferredoxin  (cytosol)

127. 2-oxobutanoate:ferredoxin 2-oxidoreductase (CoA-propionylating), EC 1.2.7.1, 1.2.7.2
   CoA + 2-Oxobutyrate + 2 Oxidizedferredoxin → CO2 + H+ + Propionyl-CoA + 2 Reducedferredoxin  (cytosol)

128. transport of fumarate [extraorganism-cytosol](secondary symport)
   H+ [extracellular space] + Fumarate [periplasm] ⇌ H+ [cytosol] + Fumarate [cytosol]
   Genes: NODE_1_486363_484726 or NODE_8_235544_234303

129. Transport of dicarboxylates, extracellular, EC 2.A.56.-.-
   2 H+ [extracellular space] + Fumarate [extracellular space] ⇌ 2 H+ [cytosol] + Fumarate [cytosol]
   Genes: NODE_1_486363_484726 or NODE_8_235544_234303

130. FUMt3
   Fumarate [cytosol] + H+ [extracellular space] → H+ [cytosol] + Fumarate [extracellular space]
   Genes: NODE_1_486363_484726 or NODE_8_235544_234303

131. protoporphyrinogen oxidase (anaerobic), EC 1.3.3.4
   3 Fumarate + ProtoporphyrinogenIX → 3 Succinate + Protoporphyrin  (cytosol)

132. Transport of succinate, extracellular, EC 2.A.56.-.-
   2 H+ [extracellular space] + Succinate [extracellular space] ⇌ 2 H+ [cytosol] + Succinate [cytosol]
   Genes: NODE_1_1863178_1861568 or NODE_1_486363_484726 or NODE_8_235544_234303

133. succinate transport out via proton antiport (periplasm)
   Succinate [cytosol] + H+ [extracellular space] → H+ [cytosol] + Succinate [extracellular space]
   Genes: NODE_1_1863178_1861568 or NODE_1_486363_484726 or NODE_8_235544_234303

134. Succinate transport via ABC system
   H2O [cytosol] + ATP [cytosol] + Succinate [extracellular space] → H+ [cytosol] + ADP [cytosol] + Phosphate [cytosol] + Succinate [cytosol]
   Genes: NODE_1_200805_202775 or NODE_1_513002_511458

135. D-Glucosamine transport via proton antiport
   GLUM [cytosol] + H+ [extracellular space] → H+ [cytosol] + GLUM [extracellular space]
   Genes: NODE_1_1113637_1112339 or NODE_2_426195_427439

136. D-glucosamine transport via PEP:Pyr PTS
   Phosphoenolpyruvate [cytosol] + GLUM [extracellular space] → Pyruvate [cytosol] + D-Glucosamine phosphate [cytosol]
   Genes: NODE_1_1113562_1112348

137. Acetyl-CoA:D-glucosamine-6-phosphate N-acetyltransferase, EC 2.3.1.4
   Acetyl-CoA + D-Glucosamine phosphate → H+ + CoA + N-Acetyl-D-glucosamine 6-phosphate  (cytosol)

138. N-Acetyl-D-glucosamine 1-phosphate 1,6-phosphomutase, EC 5.4.2.3, 2.7.5.2
   N-Acetyl-D-glucosamine 6-phosphate ⇌ N-Acetyl-D-glucosamine1-phosphate  (cytosol)

139. UTP:N-acetyl-alpha-D-glucosamine-1-phosphate uridylyltransferase, EC 2.7.7.23
   UTP + N-Acetyl-D-glucosamine1-phosphate ⇌ PPi + UDP-N-acetylglucosamine  (cytosol)

140. UDP-N-acetyl-D-glucosamine 2-epimerase, EC 5.1.3.14
   H2O + UDP-N-acetylglucosamine → UDP + N-Acetyl-D-mannosamine  (cytosol)

141. Xylitol transport via proton symport
   H+ [extracellular space] + Xylitol [extracellular space] ⇌ H+ [cytosol] + Xylitol [cytosol]
   Genes: NODE_3_81595_80156

142. Xylitol:NAD+ 2-oxidoreductase (D-xylulose-forming), EC 1.1.1.9
   NAD + Xylitol ⇌ H+ + NADH + D-Lyxulose  (cytosol)

143. ATP:D-xylulose 5-phosphotransferase, EC 2.7.1.17
   ATP + D-Lyxulose → H+ + ADP + D-Xylulose5-phosphate  (cytosol)

144. D-Fructose 6-phosphate:D-glyceraldehyde-3-phosphate glycolaldehyde transferase, EC 2.2.1.1
   D-Xylulose5-phosphate + D-Erythrose4-phosphate ⇌ Glyceraldehyde3-phosphate + 6-O-phosphonato-beta-D-fructofuranose  (cytosol)

145. 2-deoxy-D-ribose-5-phosphate acetaldehyde-lyase (D-glyceraldehyde-3-phosphate-forming), EC 4.1.2.4
   deoxyribose-5-phosphate ⇌ Acetaldehyde + Glyceraldehyde3-phosphate  (cytosol)

146. acetaldehyde transport via diffusion (extracellular to periplasm)
   Acetaldehyde [cytosol] ⇌ Acetaldehyde [extracellular space]

147. 5-deoxyribulose-1-phosphate aldolase, EC 4.1.2.62
   5-deoxy-D-ribulose-1-phosphate-c0 ⇌ Acetaldehyde + Glycerone-phosphate  (cytosol)

148. sn-Glycerol-3-phosphate:NADP+ 2-oxidoreductase, EC 1.1.1.94
   H+ + NADPH + Glycerone-phosphate → NADP + Glycerol-3-phosphate  (cytosol)

149. Phosphatidylglycerol synthase (n-C18:0), EC 2.7.8.5
   Glycerol-3-phosphate + CDP-1,2-dioctadecanoylglycerol → CMP + Phosphatidylglycerophosphate dioctadecanoyl  (cytosol)

150. phosphatidylglycerol phosphate phosphatase (n-C18:0), EC 3.1.3.27
   H2O + Phosphatidylglycerophosphate dioctadecanoyl → H+ + Phosphate + Phosphatidylglycerol dioctadecanoyl  (cytosol)

151. stearoyl-cardiolipin synthase
   2 Phosphatidylglycerol dioctadecanoyl ⇌ Glycerol + Stearoylcardiolipin (B. subtilis)  (cytosol)

152. isoheptadecanoyl-cardiolipin synthase
   2 Diisoheptadecanoylphosphatidylglycerol ⇌ Glycerol + Isoheptadecanoylcardiolipin (B. subtilis)  (cytosol)

153. anteisoheptadecanoyl-cardiolipin synthase
   2 Dianteisoheptadecanoylphosphatidylglycerol ⇌ Glycerol + Anteisoheptadecanoylcardiolipin (B. subtilis)  (cytosol)

154. glycerol transport in/out via diffusion reversible
   Glycerol [cytosol] ⇌ Glycerol [extracellular space]

155. Glycerol transport via proton symport
   H+ [extracellular space] + Glycerol [extracellular space] → H+ [cytosol] + Glycerol [cytosol]
   Genes: NODE_3_81595_80156

156. acyl-CoA:sn-glycerol-3-phosphate 1-O-acyltransferase, EC 2.3.1.15
   Glycerol-3-phosphate + strcoa → CoA + 1-octadecanoyl-sn-glycerol 3-phosphate  (cytosol)

157. stearoyl-1-acylglycerol-3-phosphate O-acyltransferase, EC 2.3.1.51
   H+ + strcoa + 1-octadecanoyl-sn-glycerol 3-phosphate → CoA + 1,2-dioctadecanoyl-sn-glycerol 3-phosphate  (cytosol)

158. CDP-diacylglycerol synthetase (n-C18:0), EC 2.7.7.41
   CTP + 1,2-dioctadecanoyl-sn-glycerol 3-phosphate → H+ + PPi + CDP-1,2-dioctadecanoylglycerol  (cytosol)

159. Phosphatidylserine syntase (n-C18:0), EC 2.7.8.8
   L-Serine + CDP-1,2-dioctadecanoylglycerol → 2 H+ + CMP + phosphatidylserine dioctadecanoyl  (cytosol)

160. isoheptadecanoyl-glycerol-3-phosphate O-acyltransferase, EC 2.3.1.15
   Glycerol-3-phosphate + fa11coa → CoA + 1-isoheptadecanoyl-sn-glycerol 3-phosphate  (cytosol)

161. isoheptadecanoyl-1-acylglycerol-3-phosphate O-acyltransferase, EC 2.3.1.51
   fa11coa + 1-isoheptadecanoyl-sn-glycerol 3-phosphate → H+ + CoA + 1,2-diisoheptadecanoyl-sn-glycerol 3-phosphate  (cytosol)

162. isoheptadecanoyl-phosphatidate cytidylyltransferase, EC 2.7.7.41
   CTP + 1,2-diisoheptadecanoyl-sn-glycerol 3-phosphate ⇌ H+ + PPi + CDP-1,2-diisoheptadecanoylglycerol  (cytosol)

163. isoheptadecanoyl-CDPdiacylglycerol-serine O-phosphatidyltransferase, EC 2.7.8.8
   L-Serine + CDP-1,2-diisoheptadecanoylglycerol → 2 H+ + CMP + Diisoheptadecanoylphosphatidylserine  (cytosol)

164. isoheptadecanoyl-CDPdiacylglycerol:sn-glycerol-3-phosphate 3-phosphatidyltransferase, EC 2.7.8.5
   Glycerol-3-phosphate + CDP-1,2-diisoheptadecanoylglycerol ⇌ CMP + Diisoheptadecanoylphosphatidylglycerophosphate  (cytosol)

165. isoheptadecanoyl-Phosphatidylglycerophosphate phosphohydrolase, EC 3.1.3.27
   H2O + Diisoheptadecanoylphosphatidylglycerophosphate → H+ + Phosphate + Diisoheptadecanoylphosphatidylglycerol  (cytosol)

166. anteisoheptadecanoyl-glycerol-3-phosphate O-acyltransferase, EC 2.3.1.15
   Glycerol-3-phosphate + fa12coa → CoA + 1-anteisoheptadecanoyl-sn-glycerol 3-phosphate  (cytosol)

167. anteisoheptadecanoyl-1-acylglycerol-3-phosphate O-acyltransferase, EC 2.3.1.51
   fa12coa + 1-anteisoheptadecanoyl-sn-glycerol 3-phosphate → H+ + CoA + 1,2-dianteisoheptadecanoyl-sn-glycerol 3-phosphate  (cytosol)

168. anteisoheptadecanoyl-phosphatidate cytidylyltransferase, EC 2.7.7.41
   CTP + 1,2-dianteisoheptadecanoyl-sn-glycerol 3-phosphate ⇌ H+ + PPi + CDP-1,2-dianteisoheptadecanoylglycerol  (cytosol)

169. anteisoheptadecanoyl-CDPdiacylglycerol-serine O-phosphatidyltransferase, EC 2.7.8.8
   L-Serine + CDP-1,2-dianteisoheptadecanoylglycerol → 2 H+ + CMP + Dianteisoheptadecanoylphosphatidylserine  (cytosol)

170. anteisoheptadecanoyl-CDPdiacylglycerol:sn-glycerol-3-phosphate 3-phosphatidyltransferase, EC 2.7.8.5
   Glycerol-3-phosphate + CDP-1,2-dianteisoheptadecanoylglycerol ⇌ CMP + Dianteisoheptadecanoylphosphatidylglycerophosphate  (cytosol)

171. anteisoheptadecanoyl-Phosphatidylglycerophosphate phosphohydrolase, EC 3.1.3.27
   H2O + Dianteisoheptadecanoylphosphatidylglycerophosphate → H+ + Phosphate + Dianteisoheptadecanoylphosphatidylglycerol  (cytosol)

172. sn-glycerol-3-phosphate phosphohydrolase, EC 3.1.3.21
   H2O + Glycerol-3-phosphate → Phosphate + Glycerol  (cytosol)

173. glycerol-3-phosphate transport in via proton symport
   H+ [extracellular space] + Glycerol-3-phosphate [extracellular space] ⇌ H+ [cytosol] + Glycerol-3-phosphate [cytosol]

174. quinolinate synthase, EC 2.5.1.72
   Iminoaspartate + Glycerone-phosphate → 2 H2O + Phosphate + Quinolinate  (cytosol)

175. SEDOBISALDOL-RXN, EC 4.1.2.13, 4.1.2.7
   Glycerone-phosphate + D-Erythrose4-phosphate ⇌ Sedoheptulose 1,7-bisphosphate  (cytosol)

176. D-mannose-6-phosphate aldose-ketose-isomerase, EC 5.3.1.8
   D-mannose-6-phosphate ⇌ 6-O-phosphonato-beta-D-fructofuranose  (cytosol)

177. Mannitol transport via proton symport
   H+ [extracellular space] + D-Mannitol [extracellular space] ⇌ H+ [cytosol] + D-Mannitol [cytosol]
   Genes: NODE_3_81595_80156

178. Cellobiose transport via proton symport
   H+ [extracellular space] + CELB [extracellular space] ⇌ H+ [cytosol] + CELB [cytosol]
   Genes: NODE_3_81535_80147

179. NADH-Ubiquinone Oxidoreductase (Na+ translocating)
   H+ [cytosol] + NADH [cytosol] + 2 Na+ [cytosol] + Ubiquinone-8 [cytosol] → NAD [cytosol] + 2 Na+ [extracellular space] + Ubiquinol-8 [cytosol]
   Genes: NODE_1_1212017_1213945 or NODE_1_1614657_1611676 or NODE_1_1935895_1934462 or NODE_1_1840164_1838905 or NODE_2_77227_74165 or NODE_2_9929_11620 or NODE_2_590907_589645 or NODE_2_631744_633027 or NODE_2_203180_204415 or NODE_3_13297_10172 or NODE_3_352667_351642 or NODE_3_277931_279370 or NODE_7_27715_25577 or NODE_8_307917_311072 or NODE_9_47274_45670

180. D-mannitol transport via ABC system
   H2O [cytosol] + ATP [cytosol] + D-Mannitol [extracellular space] → H+ [cytosol] + ADP [cytosol] + Phosphate [cytosol] + D-Mannitol [cytosol]
   Genes: NODE_3_615111_614050

181. Deoxycholate transporter
   H+ [cytosol] + Deoxycholate [cytosol] ⇌ H+ [extracellular space] + Deoxycholate [extracellular space]
   Genes: NODE_1_1614657_1611676 or NODE_2_77227_74165 or NODE_2_590907_589645 or NODE_3_13297_10172 or NODE_8_307917_311072

182. H2Ot5
   H2O [extracellular space] ⇌ H2O [cytosol]

183. CO2 transporter via diffusion
   CO2 [extracellular space] ⇌ CO2 [cytosol]

184. O2 transport via diffusion
   O2 [extracellular space] ⇌ O2 [cytosol]

185. 5-Methylthio-D-ribose transport in/out via proton symport
   H+ [extracellular space] + 5-Methylthio-D-ribose [extracellular space] ⇌ H+ [cytosol] + 5-Methylthio-D-ribose [cytosol]

186. propionate transp or t in via proton symp or t, EC 2.A.20.-.-
   H+ [extracellular space] + Propionate [extracellular space] ⇌ H+ [cytosol] + Propionate [cytosol]

187. Urea transport via facilitate diffusion
   Urea [extracellular space] ⇌ Urea [cytosol]

188. (R)-Propane-1,2-diol transport via diffusion (extracellular to periplasm)
   (R)-1,2-Propanediol [cytosol] ⇌ (R)-1,2-Propanediol [extracellular space]

189. (S)-Propane-1,2-diol transport via diffusion (extracellular to periplasm)
   1,2-Propanediol [cytosol] ⇌ 1,2-Propanediol [extracellular space]

190. Cyanide transport via diffusion (extracellular to periplasm)
   HCN [cytosol] ⇌ HCN [extracellular space]

191. Dimethyl sulfoxide transport via diffusion (extracellular to periplasm)
   DMSO [cytosol] ⇌ DMSO [extracellular space]

192. Dimethyl sulfide transport via diffusion (extracellular to periplasm)
   Methyl sulfide [cytosol] ⇌ Methyl sulfide [extracellular space]

193. ethanol transport via diffusion (extracellular to periplasm)
   Ethanol [cytosol] ⇌ Ethanol [extracellular space]

194. Glyceraldehyde transport via diffusion (extracellular to periplasm)
   D-Glyceraldehyde [cytosol] ⇌ D-Glyceraldehyde [extracellular space]

195. hydrogen peroxide transport via diffusion (external)
   H2O2 [cytosol] ⇌ H2O2 [extracellular space]

196. hydrogen transport via diffusion (extracellular to periplasm)
   H2 [cytosol] ⇌ H2 [extracellular space]

197. Indole transport via diffusion (extracellular to periplasm)
   indol [cytosol] ⇌ indol [extracellular space]

198. molybdate transport via diffusion (extracellular to periplasm)
   Molybdate [cytosol] ⇌ Molybdate [extracellular space]

199. nitrious oxide transport via diffusion (extracellular to periplasm)
   Nitrous oxide [cytosol] ⇌ Nitrous oxide [extracellular space]

200. nitric oxide transport via diffusion (extracellular to periplasm)
   NO [cytosol] ⇌ NO [extracellular space]